One subsystem of Citrobacter_portucalensis_Metacyc (JunGeng/Microbiota-D3), a genome-scale metabolic model of Citrobacter portucalensis: 5 reactions and 7 genes.

- 2-oxoglutarate + N-acetyl-L-ornithine <=> N-acetyl-L-glutamate 5-semialdehyde + L-glutamate in the system. acetylornithine aminotransferase;acetylornithine transaminase;N-acetylornithine aminotransferase (EC 2.6.1.11), encoded by gabT or argD or astC.
- N-acetyl-L-glutamate 5-semialdehyde + NADP+ + phosphate <=> N-acetylglutamyl-phosphate + NADPH + H+ in the system. N-acetyl-gamma-glutamyl-phosphate reductase;N-acetylglutamylphosphate reductase (EC 1.2.1.38), encoded by WP_079935054.1.
- N-acetyl-L-glutamate + ATP <=> ADP + N-acetylglutamyl-phosphate in the system. acetylglutamate kinase (EC 2.7.2.8), encoded by argB.
- acetyl-CoA + L-glutamate <=> N-acetyl-L-glutamate + CoA + H+ in the system. acetylglutamate synthase;N-acetylglutamate synthase;L-glutamate N-acetyltransferase (EC 2.3.1.1), encoded by WP_079934181.1.
- N-acetyl-L-ornithine + H2O <=> acetate + L-ornithine in the system. N-acetylornithinase;acetylornithine deacetylase (EC 3.5.1.16), encoded by WP_003825137.1.

Genes: gabT, argD, astC, WP_003825137.1, argB, WP_079934181.1, WP_079935054.1

Subsystem: L-ornithine biosynthesis I